De Novo Triacylglycerol Biosynthesis TG(18:3(9Z,12Z,15Z)/20:3(8Z,11Z,14Z)/22:5(4Z,7Z,10Z,13Z,16Z)) (SMP0091202, PW092222)

Organism: Rattus norvegicus
Category: Metabolic

Summary
A triglyceride (TG, triacylglycerol, TAG, or triacylglyceride) is an ester derived from glycerol and three fatty acids. Triglycerides are the main constituents of body fat in humans and other animals, as well as vegetable fat. They are also present in the blood to enable the bidirectional transference of adipose fat and blood glucose from the liver, and are a major component of human skin oils (Wikipedia). De novo biosynthesis of triglycerides is also known as the phosphatidic acid pathway, and it is mainly associated with the liver and adipose tissue. All membrane-localized enzymes are coloured dark green in the image. First, dihydroxyacetone phosphate (or glycerone phosphate) from glycolysis is used by the cytosolic enzyme glycerol-3-phosphate dehydrogenase [NAD(+)] to synthesize sn-glycerol 3-phosphate. Second, the mitochondrial outer membrane enzyme glycerol-3-phosphate acyltransferase esterifies an acyl-group to the sn-1 position of sn-glycerol 3-phosphate to form 1-acyl-sn-glycerol 3-phosphate (lysophosphatidic acid or LPA). The next three steps are localized to the endoplasmic reticulum membrane. The enzyme 1-acyl-sn-glycerol-3-phosphate acyltransferase converts LPA into phosphatidic acid (1,2-diacyl-sn-glycerol 3-phosphate) by esterifying an acyl-group to the sn-2 position of the glycerol backbone. Next, magnesium-dependent phosphatidate phosphatase catalyzes the conversion of phosphatidic acid into diacylglycerol. Last, the enzyme diacylglycerol O-acyltransferase synthesizes triacylglycerol from diacylglycerol and a fatty acyl-CoA.

Steps
1. NADH + Dihydroxyacetone phosphate + Hydrogen Ion => NAD + Glycerol 3-phosphate; catalysed by Glycerol-3-phosphate dehydrogenase [NAD(+)], cytoplasmic (Gpd1l)
2. alpha-Linolenoyl-CoA + Glycerol 3-phosphate => Coenzyme A + LPA(18:3(9Z,12Z,15Z)/0:0); catalysed by Glycerol-3-phosphate acyltransferase 2, mitochondrial (Gpat2)
3. Transport: LPA(18:3(9Z,12Z,15Z)/0:0) [Mitochondrial Outer Membrane] => LPA(18:3(9Z,12Z,15Z)/0:0) [Endoplasmic Reticulum Membrane]
4. Dihomo-gamma-Linolenoyl-CoA + LPA(18:3(9Z,12Z,15Z)/0:0) => Coenzyme A + PA(18:3(9Z,12Z,15Z)/20:3(8Z,11Z,14Z)); catalysed by 1-acylglycerol-3-phosphate O-acyltransferase 1
5. Water + PA(18:3(9Z,12Z,15Z)/20:3(8Z,11Z,14Z)) => DG(18:3(9Z,12Z,15Z)/20:3(8Z,11Z,14Z)/0:0) + Phosphate; catalysed by Lipin 2
6. DG(18:3(9Z,12Z,15Z)/20:3(8Z,11Z,14Z)/0:0) + Osbondoyl-CoA => Coenzyme A + TG(18:3(9Z,12Z,15Z)/20:3(8Z,11Z,14Z)/22:5(4Z,7Z,10Z,13Z,16Z)); catalysed by Diacylglycerol O-acyltransferase (Dgat1)

Linked pathways
Glycolysis via Dihydroxyacetone phosphate

Proteins
Glycerol-3-phosphate dehydrogenase [NAD(+)] (Gpd1l, D3ZAP9); Glycerol-3-phosphate acyltransferase 2, mitochondrial (Gpat2, D3ZI76); 1-acylglycerol-3-phosphate O-acyltransferase 1; Lipin 2; Diacylglycerol O-acyltransferase 1 (Dgat1, Q9ERM3)

Metabolites
Coenzyme A; DG(18:3(9Z,12Z,15Z)/20:3(8Z,11Z,14Z)/0:0); Dihomo-gamma-Linolenoyl-CoA; Dihydroxyacetone phosphate; Glycerol 3-phosphate; Hydrogen Ion; LPA(18:3(9Z,12Z,15Z)/0:0); NAD; NADH; Osbondoyl-CoA; PA(18:3(9Z,12Z,15Z)/20:3(8Z,11Z,14Z)); Phosphate; TG(18:3(9Z,12Z,15Z)/20:3(8Z,11Z,14Z)/22:5(4Z,7Z,10Z,13Z,16Z)); Water; alpha-Linolenoyl-CoA